411484.0 (lanl/friendlyNets): Reactions with no subsystem (part 2 of 2)
Organism: Clostridium sp. SS2/1
266 reactions and 194 genes.

128. anteisoheptadecanoyl-Diacylglycerol kinase, EC 2.7.1.107
   1,2-Dianteisoheptadecanoyl-sn-glycerol + ATP <=> 1,2-dianteisoheptadecanoyl-sn-glycerol 3-phosphate + ADP  (cytosol)
   Genes: WP_268062130.1

129. anteisoheptadecanoyl-phosphatidate cytidylyltransferase, EC 2.7.7.41
   CTP + 1,2-dianteisoheptadecanoyl-sn-glycerol 3-phosphate => PPi + H+ + CDP-1,2-dianteisoheptadecanoylglycerol  (cytosol)
   Genes: WP_268060678.1

130. O3-acetyl-L-serine:thiosulfate 2-amino-2-carboxyethyltransferase (reducing, L-cysteine-forming), EC 2.5.1.47, 2.5.1.49
   H2S2O3 + O-Acetyl-L-serine + trdrd => Acetate + Sulfite + H+ + L-Cysteine + trdox  (cytosol)
   Genes: WP_268061160.1

131. 13-methyl-3-oxo-tetra-decanoyl-ACP:NADP+ oxidoreductase, EC 1.1.1.0
   13-methyl-3-oxo-tetra-decanoyl-ACP + NADPH + H+ <=> 13-methyl-3-hydroxy-tetra-decanoyl-ACP + NADP  (cytosol)
   Genes: WP_268060968.1

132. 13-methyl-3-hydroxy-tetra-decanoyl-ACP hydro-lyase, EC 4.2.1.0
   13-methyl-3-hydroxy-tetra-decanoyl-ACP <=> 13-methyl-trans-tetra-dec-2-enoyl-ACP + H2O  (cytosol)
   Genes: WP_268060557.1

133. 8-methyl-3-oxo-nonanoyl-ACP:NADP+ oxidoreductase, EC 1.1.1.0
   8-methyl-3-oxo-nonanoyl-ACP + NADPH + H+ <=> 8-methyl-3-hydroxy-nonanoyl-ACP + NADP  (cytosol)
   Genes: WP_268060968.1

134. NAD kinase (dTTP), EC 2.7.1.23
   TTP + NAD => dTDP + NADP + H+  (cytosol)
   Genes: WP_268062407.1

135. palmitoyl-lipoteichoic acid synthesis (n=24), linked, N-acetylglucosamine substituted, EC 2.7.8.-
   24 UDP-N-acetylglucosamine + Palmitoyllipoteichoic acid (n=24), linked, unsubstituted <=> Palmitoyllipoteichoic acid (n=24), linked, N-acetyl-D-glucosamine + 24 UDP  (cytosol)
   Genes: WP_268061193.1

136. methionyl aminopeptidase
   gly-pro-L + H2O => Glycine + L-Proline  (cytosol)
   Genes: WP_268061525.1 or WP_268059751.1

137. (S)-2-methylbutanoyl-CoA:oxygen 2,3-oxidoreductase, EC 1.3.99.2
   2 2-Methylbutyryl-CoA + O2 => 2 Tiglyl-CoA + 2 H2O  (cytosol)
   Genes: WP_268062583.1

138. FACOAL150(anteiso), EC 6.2.1.3
   fa4 + ATP + CoA => fa4coa + PPi + AMP  (cytosol)
   Genes: WP_268059992.1 or WP_268063038.1

139. lactate oxidation, EC 1.1.2.3
   L-Lactate + Ubiquinone-8 => Ubiquinol-8 + Pyruvate  (cytosol)
   Genes: WP_268061511.1

140. isopentadecanoyl-Diacylglycerol kinase, EC 2.7.1.107
   1,2-Diisopentadecanoyl-sn-glycerol + ATP <=> 1,2-diisopentadecanoyl-sn-glycerol 3-phosphate + ADP  (cytosol)
   Genes: WP_268062130.1

141. isopentadecanoyl-phosphatidate cytidylyltransferase, EC 2.7.7.41
   CTP + 1,2-diisopentadecanoyl-sn-glycerol 3-phosphate => PPi + H+ + CDP-1,2-diisopentadecanoylglycerol  (cytosol)
   Genes: WP_268060678.1

142. anteisopentadecanoyl-lipoteichoic acid synthesis (n=24), linked, N-acetylglucosamine substituted, EC 2.7.8.-
   Anteisopentadecanoyllipoteichoic acid (n=24), linked, unsubstituted + 24 UDP-N-acetylglucosamine <=> Anteisopentadecanoyllipoteichoic acid (n=24), linked, N-acetyl-D-glucosamine + 24 UDP  (cytosol)
   Genes: WP_268061193.1

143. diacylglycerol kinase (n-C18:1), EC 2.7.1.107
   1,2-Diacyl-sn-glycerol dioctadec-11-enoyl + ATP <=> 1,2-dioctadec-11-enoyl-sn-glycerol 3-phosphate + ADP  (cytosol)
   Genes: WP_268062130.1

144. CDP-diacylglycerol synthetase (n-C18:1), EC 2.7.7.41
   CTP + 1,2-dioctadec-11-enoyl-sn-glycerol 3-phosphate => PPi + H+ + CDP-1,2-dioctadec-11-enoylglycerol  (cytosol)
   Genes: WP_268060678.1

145. diacylglycerol kinase (n-C16:0), EC 2.7.1.107
   1,2-Diacyl-sn-glycerol dihexadecanoyl + ATP => 1,2-dihexadecanoyl-sn-glycerol 3-phosphate + ADP  (cytosol)
   Genes: WP_268062130.1

146. CDP-diacylglycerol synthetase (n-C16:0), EC 2.7.7.41
   CTP + 1,2-dihexadecanoyl-sn-glycerol 3-phosphate => PPi + H+ + CDP-1,2-dihexadecanoylglycerol  (cytosol)
   Genes: WP_268060678.1

147. 4-methyl-3-oxo-pentanoyl-ACP:NADP+ oxidoreductase, EC 1.1.1.0
   4-methyl-3-oxo-pentanoyl-ACP + NADPH + H+ <=> 4-methyl-3-hydroxy-pentanoyl-ACP + NADP  (cytosol)
   Genes: WP_268060968.1

148. 10-methyl-3-oxo-undecanoyl-ACP:NADP+ oxidoreductase, EC 1.1.1.0
   10-methyl-3-oxo-undecanoyl-ACP + NADPH + H+ <=> 10-methyl-3-hydroxy-undecanoyl-ACP + NADP  (cytosol)
   Genes: WP_268060968.1

149. 5-methyl-3-oxo-hexanoyl-ACP:NADP+ oxidoreductase, EC 1.1.1.0
   5-methyl-3-oxo-hexanoyl-ACP + NADPH + H+ <=> 5-methyl-3-hydroxy-hexanoyl-ACP + NADP  (cytosol)
   Genes: WP_268060968.1

150. guanylate kinase (GMP:dATP)
   H+ + dATP + GMP <=> GDP + dADP  (cytosol)
   Genes: WP_268061892.1

151. RNA transcription
   => RNA transcription  (cytosol)
   Genes: (WP_268059717.1 or WP_268059718.1) and WP_268060616.1 and WP_268061922.1 and WP_268062122.1 and WP_268059756.1 and (WP_268059717.1 or WP_268059718.1) and WP_268060671.1

152. murein D,D-carboxypeptidase (murein5p4p) (periplasm), EC 3.4.16.4
   two linked disacharide pentapeptide and tetrapeptide murein units (uncrosslinked, middle of chain) + H2O <=> D-Alanine + two linked disacharide tetrapeptide murein units (uncrosslinked, middle of chain)  (cytosol)
   Genes: WP_268062415.1 or WP_268062158.1 or WP_268062859.1 or WP_268062688.1 or WP_268062426.1

153. UDP-N-acetylmuramoyl-L-alanyl-D-gamma-glutamyl-meso-2,6-diaminopimelate-D-alanine L,D-carboxypeptidase
   UDP-N-acetylmuramoyl-L-alanyl-D-gamma-glutamyl-meso-2,6-diaminopimelate-D-alanine + H2O <=> UDP-N-acetylmuramoyl-L-alanyl-D-gamma-glutamyl-meso-2-6-diaminopimelate + D-Alanine  (cytosol)
   Genes: WP_268063071.1

154. murein D,D-carboxypeptidase (murein5px4p) (periplasm), EC 3.4.16.4
   two disacharide linked murein units, pentapeptide crosslinked tetrapeptide (A2pm->D-ala) (middle of chain) + H2O <=> D-Alanine + two disacharide linked murein units, tetrapeptide corsslinked tetrapeptide (A2pm->D-ala) (middle of chain)  (cytosol)
   Genes: WP_268062415.1 or WP_268062158.1 or WP_268062859.1 or WP_268062688.1 or WP_268062426.1

155. D-alanine-poly(phosphoribitol) ligase, EC 6.1.1.13
   45 ATP + 45 D-Alanine + Prenol-45n teichoic acid => Prenol-45n teichoic acid-alanine substituted + 45 PPi + 45 AMP + 90 H+  (cytosol)

156. stearoyl-lipoteichoic acid synthesis (n=24), unlinked, D-alanine substituted
   24 ATP + 24 D-Alanine + Stearoyllipoteichoic acid (n=24), linked, unsubstituted => 24 PPi + 24 AMP + 48 H+ + Stearoyllipoteichoic acid (n=24), linked, D-alanine substituted  (cytosol)

157. murein D,D-endopeptidase (murein4px4p) (periplasm)
   two disacharide linked murein units, tetrapeptide corsslinked tetrapeptide (A2pm->D-ala) (middle of chain) + H2O <=> two linked disacharide tetrapeptide murein units (uncrosslinked, middle of chain)  (cytosol)
   Genes: WP_268062415.1 or WP_268062158.1 or WP_268062859.1 or WP_268062688.1 or WP_268062426.1

158. 3-hydroxyacyl-[acyl-carrier-protein] dehydratase (n-C18:1), EC 4.2.1.61
   (R)-3-hydroxy-cis-vacc-11-enoyl-[acyl-carrier protein] <=> trans-3-cis-11-vacceoyl-[acyl-carrier protein] + H2O  (cytosol)
   Genes: WP_268060557.1

159. 7-methyl-3-oxo-octanoyl-ACP:NADP+ oxidoreductase, EC 1.1.1.0
   7-methyl-3-oxo-octanoyl-ACP + NADPH + H+ <=> NADP + 7-methyl-3-hydroxy-octanoyl-ACP  (cytosol)
   Genes: WP_268060968.1

160. 7-methyl-3-hydroxy-octanoyl-ACP hydro-lyase, EC 4.2.1.0
   7-methyl-3-hydroxy-octanoyl-ACP <=> 7-methyl-trans-oct-2-enoyl-ACP + H2O  (cytosol)
   Genes: WP_268060557.1

161. aminopeptidase, EC 3.4.13.18
   Ala-Leu + H2O => L-Leucine + L-Alanine  (cytosol)
   Genes: WP_268061525.1 or WP_268059751.1

162. myristoyl-lipoteichoic acid synthesis (n=24), linked, glucose substituted, EC 2.4.1.52
   Myristoyllipoteichoic acid (n=24), linked, unsubstituted + 24 UDP-glucose <=> Myristoyllipoteichoic acid (n=24), linked, glucose substituted + 24 UDP  (cytosol)
   Genes: WP_268061034.1

163. FACOAL170(anteiso), EC 6.2.1.3
   fa12 + ATP + CoA => fa12coa + PPi + AMP  (cytosol)
   Genes: WP_268059992.1 or WP_268063038.1

164. Protein biosynthesis
   => Protein biosynthesis  (cytosol)
   Genes: (WP_268061130.1 and WP_268062786.1 and WP_268061622.1 and WP_268060601.1 and WP_268059699.1 and WP_268060020.1 and WP_268059728.1 and WP_268062169.1 and WP_268059747.1 and WP_268059745.1 and WP_268060682.1 and WP_268062136.1 and WP_268059742.1 and WP_268061128.1 and WP_268062789.1 and WP_268059753.1 and WP_268059763.1 and WP_268060990.1 and WP_268059733.1 and WP_268061919.1 and WP_268061129.1 and WP_268059729.1 and WP_268059724.1 and WP_268059762.1 and WP_268059725.1 and WP_268062824.1 and WP_268061343.1 and WP_268061737.1 and WP_268059737.1 and WP_268060617.1 and WP_268060596.1 and WP_268061333.1 and WP_268059727.1 and WP_268059740.1 and WP_268061643.1 and WP_268059748.1 and WP_268061933.1 and WP_268059726.1 and WP_268061349.1 and WP_268059708.1 and (WP_268062211.1 or WP_268061858.1) and WP_268059732.1 and WP_268061897.1 and WP_268062149.1 and WP_268059736.1 and WP_268061929.1 and WP_268059714.1 and WP_268059744.1 and WP_268059858.1 and WP_268059743.1 and WP_268060603.1 and WP_002509257.1 and WP_268059722.1 and WP_268061122.1 and WP_268060664.1 and WP_268059746.1 and WP_268059757.1 and WP_268059755.1 and WP_268062793.1 and WP_268061181.1 and WP_268061906.1 and WP_268059721.1 and WP_268061123.1 and WP_268059754.1 and WP_268059730.1 and WP_268062890.1 and WP_268059735.1 and WP_268062171.1 and WP_268059738.1) or WP_268059715.1 or WP_268061059.1 or WP_268062843.1 or WP_268062777.1 or WP_268059712.1

165. 14-methyl-3-oxo-pentadecanoyl-ACP:NADP+ oxidoreductase, EC 1.1.1.0
   14-methyl-3-oxo-pentadecanoyl-ACP + NADPH + H+ <=> 14-methyl-3-hydroxy-pentadecanoyl-ACP + NADP  (cytosol)
   Genes: WP_268060968.1

166. 6-methyl-3-oxo-octanoyl-ACP:NADP+ oxidoreductase, EC 1.1.1.0
   6-methyl-3-oxo-octanoyl-ACP + NADPH + H+ <=> NADP + 6-methyl-3-hydroxy-octanoyl-ACP  (cytosol)
   Genes: WP_268060968.1

167. 6-methyl-3-hydroxy-octanoyl-ACP hydro-lyase, EC 4.2.1.0
   6-methyl-3-hydroxy-octanoyl-ACP <=> 6-methyl-trans-oct-2-enoyl-ACP + H2O  (cytosol)
   Genes: WP_268060557.1

168. N-Acetyl-D-glucosamine(anhydrous)N-Acetylmuramyl-tripeptide amidase
   N-Acetyl-D-glucosamine(anhydrous)N-Acetylmuramyl-tripeptide + H2O <=> L-alanine-D-glutamate-meso-2,6-diaminoheptanedioate + N-Acetyl-D-glucosamine(anhydrous)N-Acetylmuramic acid  (cytosol)
   Genes: WP_268061638.1 or WP_268061087.1 or WP_268061639.1 or WP_268059403.1 or WP_268059765.1 or WP_268060371.1 or WP_268062435.1

169. anhydrous-N-Acetylmuramyl-tripeptide amidase
   1,6-anhydrous-N-Acetylmuramyl-tripeptide + H2O <=> L-alanine-D-glutamate-meso-2,6-diaminoheptanedioate + 1,6-anhydrous-N-Acetylmuramate  (cytosol)
   Genes: WP_268061638.1 or WP_268061087.1 or WP_268061639.1 or WP_268059403.1 or WP_268059765.1 or WP_268060371.1 or WP_268062435.1

170. 1,6-anhydrous-N-Acetylmuramate kinase
   1,6-anhydrous-N-Acetylmuramate + H2O + ATP => MurNAc 6-phosphate + ADP  (cytosol)
   Genes: WP_268062498.1

171. anhydrous-N-Acetylmuramyl-tetrapeptide amidase
   1,6-anhydrous-N-Acetylmuramyl-tetrapeptide + H2O <=> L-alanine-D-glutamate-meso-2,6-diaminoheptanedioate-D-alanine + 1,6-anhydrous-N-Acetylmuramate  (cytosol)
   Genes: WP_268061638.1 or WP_268061087.1 or WP_268061639.1 or WP_268059403.1 or WP_268059765.1 or WP_268060371.1 or WP_268062435.1

172. N-Acetyl-D-glucosamine(anhydrous)N-Acetylmuramyl-tetrapeptide amidase
   N-Acetyl-D-glucosamine(anhydrous)N-Acetylmuramyl-tetrapeptide + H2O <=> L-alanine-D-glutamate-meso-2,6-diaminoheptanedioate-D-alanine + N-Acetyl-D-glucosamine(anhydrous)N-Acetylmuramic acid  (cytosol)
   Genes: WP_268061638.1 or WP_268061087.1 or WP_268061639.1 or WP_268059403.1 or WP_268059765.1 or WP_268060371.1 or WP_268062435.1

173. 12-methyl-3-oxo-tetra-decanoyl-ACP:NADP+ oxidoreductase, EC 1.1.1.0
   12-methyl-3-oxo-tetra-decanoyl-ACP + NADPH + H+ <=> NADP + 12-methyl-3-hydroxy-tetra-decanoyl-ACP  (cytosol)
   Genes: WP_268060968.1

174. 12-methyl-3-hydroxy-tetra-decanoyl-ACP hydro-lyase, EC 4.2.1.0
   12-methyl-3-hydroxy-tetra-decanoyl-ACP <=> 12-methyl-trans-tetra-dec-2-enoyl-ACP + H2O  (cytosol)
   Genes: WP_268060557.1

175. isohexadecanoyl-Diacylglycerol kinase, EC 2.7.1.107
   1,2-Diisohexadecanoyl-sn-glycerol + ATP => ADP + 1,2-diisohexadecanoyl-sn-glycerol 3-phosphate  (cytosol)
   Genes: WP_268062130.1

176. isohexadecanoyl-phosphatidate cytidylyltransferase, EC 2.7.7.41
   1,2-diisohexadecanoyl-sn-glycerol 3-phosphate + CTP => PPi + H+ + CDP-1,2-diisohexadecanoylglycerol  (cytosol)
   Genes: WP_268060678.1

177. Lysophospholipase L2 (2-acylglycerophosphoglycerol, n-C14:1), EC 3.1.1.5
   2-Acyl-sn-glycero-3-phosphoglycerol tetradec-7-enoyl + H2O => H+ + Glycerophosphoglycerol + tetradecenoate  (cytosol)
   Genes: WP_268061674.1 or WP_268061498.1 or WP_268060165.1

178. diacylglycerol kinase (n-C18:0), EC 2.7.1.107
   1,2-Diacyl-sn-glycerol dioctadecanoyl + ATP => ADP + 1,2-dioctadecanoyl-sn-glycerol 3-phosphate  (cytosol)
   Genes: WP_268062130.1

179. CDP-diacylglycerol synthetase (n-C18:0), EC 2.7.7.41
   1,2-dioctadecanoyl-sn-glycerol 3-phosphate + CTP => CDP-1,2-dioctadecanoylglycerol + PPi + H+  (cytosol)
   Genes: WP_268060678.1

180. 14-methyl-3-oxo-hexa-decanoyl-ACP:NADP+ oxidoreductase, EC 1.1.1.0
   14-methyl-3-oxo-hexa-decanoyl-ACP + NADPH + H+ <=> 14-methyl-3-hydroxy-hexa-decanoyl-ACP + NADP  (cytosol)
   Genes: WP_268060968.1

181. 1-Deoxy-D-xylulose kinase, EC 2.7.1.-
   1-Deoxy-D-xylulose + ATP => ADP + H+ + 1-deoxy-D-xylulose5-phosphate  (cytosol)
   Genes: WP_268060860.1

182. 3-Phospho-D-glyceroyl phosphate phosphohydrolase, EC 3.6.1.7
   H2O + 1,3-Bisphospho-D-glycerate => Phosphate + H+ + 3-Phosphoglycerate  (cytosol)
   Genes: WP_268060465.1

183. 11-methyl-3-oxo-dodecanoyl-ACP:NADP+ oxidoreductase, EC 1.1.1.0
   11-methyl-3-oxo-dodecanoyl-ACP + NADPH + H+ <=> 11-methyl-3-hydroxy-dodecanoyl-ACP + NADP  (cytosol)
   Genes: WP_268060968.1

184. 15-methyl-3-oxo-hexa-decanoyl-ACP:NADP+ oxidoreductase, EC 1.1.1.0
   15-methyl-3-oxo-hexa-decanoyl-ACP + NADPH + H+ <=> 15-methyl-3-hydroxy-hexa-decanoyl-ACP + NADP  (cytosol)
   Genes: WP_268060968.1

185. Arbutin 6-phosphate glucohydrolase, EC 3.2.1.86
   H2O + Arbutin-6P <=> D-glucose-6-phosphate + Quinol  (cytosol)
   Genes: WP_268062364.1 or WP_268062493.1 or WP_268062333.1

186. D-glucose-6-phosphate aldose-ketose-isomerase, EC 5.3.1.9
   D-glucose-6-phosphate <=> D-fructose-6-phosphate  (cytosol)
   Genes: WP_268059381.1

187. D-mannose-6-phosphate aldose-ketose-isomerase, EC 5.3.1.8
   D-mannose-6-phosphate <=> D-fructose-6-phosphate  (cytosol)
   Genes: WP_268061444.1 or WP_268062311.1

188. 1-octadec-7-enoyl-sn-glycerol 3-phosphate O-acyltransferase (n-C18:1), EC 2.3.1.51
   Octadecenoyl-ACP + H+ + 1-octadec-11-enoyl-sn-glycerol 3-phosphate => ACP + 1,2-dioctadec-11-enoyl-sn-glycerol 3-phosphate  (cytosol)
   Genes: WP_268061370.1 or WP_268063031.1

189. 6-phospho-beta-glucosidase
   H2O + Salicin-6P => D-glucose-6-phosphate + Saligenin  (cytosol)
   Genes: WP_268062364.1 or WP_268062493.1 or WP_268062333.1

190. isoheptadecanoyl-Diacylglycerol kinase, EC 2.7.1.107
   1,2-Diisoheptadecanoyl-sn-glycerol + ATP <=> 1,2-diisoheptadecanoyl-sn-glycerol 3-phosphate + ADP  (cytosol)
   Genes: WP_268062130.1

191. isoheptadecanoyl-phosphatidate cytidylyltransferase, EC 2.7.7.41
   CTP + 1,2-diisoheptadecanoyl-sn-glycerol 3-phosphate => PPi + H+ + CDP-1,2-diisoheptadecanoylglycerol  (cytosol)
   Genes: WP_268060678.1

192. 3-hydroxyacyl-[acyl-carrier-protein] dehydratase (n-C18:0), EC 4.2.1.61
   R-3-Hydroxyoctadecanoyl-acyl-carrierprotein- <=> trans-octadec-2-enoyl-[acyl-carrier protein] + H2O  (cytosol)
   Genes: WP_268060557.1

193. 3-Oxooctodecanoyl-ACP:malonyl-[acyl-carrier-protein] C-acyltransferase (decarboxylating), EC 2.3.1.0
   hexadecanoyl-acp + Malonyl-acyl-carrierprotein- => CO2 + ACP + 3-Oxooctodecanoyl-ACP  (cytosol)
   Genes: WP_268060559.1

194. 3-Hydroxyoctodecanoyl-ACP:NADP+ oxidoreductase, EC 1.1.1.0
   3-Oxooctodecanoyl-ACP + NADPH + H+ <=> 3-Hydroxyoctodecanoyl-ACP + NADP  (cytosol)
   Genes: WP_268060968.1 or WP_268060560.1

195. trans-Octodec-2-enoyl-ACP hydro-lyase, EC 4.2.1.0
   3-Hydroxyoctodecanoyl-ACP <=> trans-Octodec-2-enoyl-ACP + H2O  (cytosol)
   Genes: WP_268060557.1

196. isopentadecanoyl-lipoteichoic acid synthesis (n=24), linked, N-acetylglucosamine substituted, EC 2.7.8.-
   Isopentadecanoyllipoteichoic acid (n=24), linked, unsubstituted + 24 UDP-N-acetylglucosamine <=> Isopentadecanoyllipoteichoic acid (n=24), linked, N-acetyl-D-glucosamine + 24 UDP  (cytosol)
   Genes: WP_268061193.1

197. anteisopentadecanoyl-Diacylglycerol kinase, EC 2.7.1.107
   1,2-Dianteisopentadecanoyl-sn-glycerol + ATP <=> ADP + 1,2-dianteisopentadecanoyl-sn-glycerol 3-phosphate  (cytosol)
   Genes: WP_268062130.1

198. anteisopentadecanoyl-phosphatidate cytidylyltransferase, EC 2.7.7.41
   1,2-dianteisopentadecanoyl-sn-glycerol 3-phosphate + CTP => PPi + H+ + CDP-1,2-dianteisopentadecanoylglycerol  (cytosol)
   Genes: WP_268060678.1

199. 9-methyl-3-oxo-decanoyl-ACP:NADP+ oxidoreductase, EC 1.1.1.0
   9-methyl-3-oxo-decanoyl-ACP + NADPH + H+ <=> 9-methyl-3-hydroxy-decanoyl-ACP + NADP  (cytosol)
   Genes: WP_268060968.1

200. 9-methyl-3-hydroxy-decanoyl-ACP hydro-lyase, EC 4.2.1.0
   9-methyl-3-hydroxy-decanoyl-ACP <=> 9-methyl-trans-dec-2-enoyl-ACP + H2O  (cytosol)
   Genes: WP_268060557.1

201. Lysophospholipase L2 (2-acylglycerophosphoethanolamine, n-C14:1), EC 3.1.1.5
   2-Acyl-sn-glycero-3-phosphoethanolamine tetradec-7-enoyl + H2O => H+ + Glycerophosphoethanolamine + tetradecenoate  (cytosol)
   Genes: WP_268061674.1 or WP_268061498.1 or WP_268060165.1

202. ATP:5-dehydro-2-deoxy-D-gluconate 6-phosphotransferase
   ATP + DKH => ADP + H+ + DKHP  (cytosol)
   Genes: WP_268059495.1

203. FACOAL140(ISO), EC 6.2.1.3
   fa1 + ATP + CoA => fa1coa + PPi + AMP  (cytosol)
   Genes: WP_268059992.1 or WP_268063038.1

204. isotetradecanoyl-lipoteichoic acid synthesis (n=24), linked, glucose substituted, EC 2.4.1.52
   Isotetradecanoyllipoteichoic acid (n=24), linked, unsubstituted + 24 UDP-glucose <=> Isotetradecanoyllipoteichoic acid (n=24), linked, glucose substituted + 24 UDP  (cytosol)
   Genes: WP_268061034.1

205. Glycolate oxidase
   Glycolate + Ubiquinone-8 <=> Glyoxalate + Ubiquinol-8  (cytosol)
   Genes: WP_268062876.1 or WP_268062881.1 or WP_268063135.1

206. RXN-13329
   NH3 + Glyoxalate => H2O + Iminoglycine  (cytosol)

207. PPTT, EC 2.5.1.-, 2.5.1.33
   Isopentenyldiphosphate + pendp => PPi + H+ + all-trans-Hexaprenyl diphosphate  (cytosol)
   Genes: WP_268062979.1

208. trans-hexaprenyltranstransferase, EC 2.5.1.-, 2.5.1.30
   Isopentenyldiphosphate + all-trans-Hexaprenyl diphosphate => all-trans-Heptaprenyl diphosphate + PPi + H+  (cytosol)
   Genes: WP_268062979.1

209. rxn12008, EC 2.5.1.-
   Isopentenyldiphosphate + all-trans-Heptaprenyl diphosphate => Farnesylfarnesylgeraniol + PPi + H+  (cytosol)

210. FACOAL170(ISO), EC 6.2.1.3
   fa11 + ATP + CoA => fa11coa + PPi + AMP  (cytosol)
   Genes: WP_268059992.1 or WP_268063038.1

211. Lysophospholipase L1 (2-acylglycerophosphoethanolamine, n-C18:0) (periplasm), EC 3.1.1.5
   H2O + H+ + L-2-Lysophosphatidylethanolamine => Glycerophosphoethanolamine + ocdca  (cytosol)
   Genes: WP_268061674.1 or WP_268061498.1 or WP_268060165.1

212. isohexadecanoyl-lipoteichoic acid synthesis (n=24), linked, glucose substituted, EC 2.4.1.52
   Isohexadecanoyllipoteichoic acid (n=24), linked, unsubstituted + 24 UDP-glucose <=> Isohexadecanoyllipoteichoic acid (n=24), linked, glucose substituted + 24 UDP  (cytosol)
   Genes: WP_268061034.1

213. FACOAL150(ISO), EC 6.2.1.3
   fa3 + ATP + CoA => fa3coa + PPi + AMP  (cytosol)
   Genes: WP_268059992.1 or WP_268063038.1

214. 3-Hydroxy-2-methylpropanoate:NAD+ oxidoreductase, EC 1.1.1.31
   3-Hydroxyisobutyrate + NAD <=> 3-Oxo-2-methylpropanoate + NADH + H+  (cytosol)
   Genes: WP_268060585.1

215. Dihydrolipoamide:NAD+ oxidoreductase, EC 1.8.1.4
   Dihydrolipoamide + NAD <=> Lipoamide + NADH + H+  (cytosol)
   Genes: WP_268061223.1 or WP_268060252.1

216. isohexadecanoyl-lipoteichoic acid synthesis (n=24), linked, N-acetylglucosamine substituted, EC 2.7.8.-
   24 UDP-N-acetylglucosamine + Isohexadecanoyllipoteichoic acid (n=24), linked, unsubstituted <=> Isohexadecanoyllipoteichoic acid (n=24), linked, N-acetyl-D-glucosamine + 24 UDP  (cytosol)
   Genes: WP_268061193.1

217. Lysophospholipase L2 (2-acylglycerophosphotidate, n-C14:1), EC 3.1.1.5
   2-tetradec-7-enoyl-sn-glycerol 3-phosphate + H2O => 2 H+ + Glycerol-3-phosphate + tetradecenoate  (cytosol)
   Genes: WP_268061674.1 or WP_268061498.1 or WP_268060165.1

218. murein D,D-endopeptidase (murein4px4px4p) (periplasm)
   three disacharide linked murein units (tetrapeptide crosslinked tetrapeptide (A2pm->D-ala) & tetrapeptide corsslinked tetrapeptide (A2pm->D-ala)) (middle of chain) + H2O <=> three disacharide linked murein units (tetrapeptide crosslinked tetrapeptide (A2pm->D-ala), one uncrosslinked tetrapaptide) (middle of chain)  (cytosol)
   Genes: WP_268062415.1 or WP_268062158.1 or WP_268062859.1 or WP_268062688.1 or WP_268062426.1

219. diacylglycerol kinase (n-C12:0), EC 2.7.1.107
   1,2-Diacyl-sn-glycerol didodecanoyl + ATP => ADP + 1,2-didodecanoyl-sn-glycerol 3-phosphate  (cytosol)
   Genes: WP_268062130.1

220. CDP-diacylglycerol synthetase (n-C12:0), EC 2.7.7.41
   1,2-didodecanoyl-sn-glycerol 3-phosphate + CTP => CDP-1,2-didodecanoylglycerol + PPi + H+  (cytosol)
   Genes: WP_268060678.1

221. 6-methyl-3-oxo-heptanoyl-ACP:NADP+ oxidoreductase, EC 1.1.1.0
   6-methyl-3-oxo-heptanoyl-ACP + NADPH + H+ <=> 6-methyl-3-hydroxy-heptanoyl-ACP + NADP  (cytosol)
   Genes: WP_268060968.1

222. 6-phospho-beta-D-glucosyl-(1->4)-D-glucose 6-phosphoglucohydrolase, EC 3.2.1.86
   cellobiose 6-phoshate + H2O => D-Glucose + D-glucose-6-phosphate  (cytosol)
   Genes: WP_268062364.1 or WP_268062493.1 or WP_268062333.1

223. Maltodextrin phosphorylase (maltohexaose)
   Maltohexaose + Phosphate <=> Glucose-1-phosphate + Maltopentaose  (cytosol)
   Genes: WP_268059876.1 or WP_268061066.1

224. Maltodextrin phosphorylase (maltopentaose)
   Maltopentaose + Phosphate <=> Glucose-1-phosphate + Maltotetraose  (cytosol)
   Genes: WP_268059876.1 or WP_268061066.1

225. 1,4-alpha-glucan-branching enzyme
   Phosphate + Glycogen <=> Glucose-1-phosphate + glycogen(n-1)  (cytosol)
   Genes: WP_268059876.1 or WP_268061066.1

226. glycogen synthase (ADPGlc), EC 2.4.1.21
   glycogen(n-1) + ADPglucose <=> Glycogen + ADP  (cytosol)
   Genes: WP_268059875.1

227. 3-hydroxyacyl-[acyl-carrier-protein] dehydratase (n-C14:1), EC 4.2.1.61
   (R)-3-hydroxy-cis-myristol-7-eoyl-[acyl-carrier protein] <=> trans-3-cis-7-myristoleoyl-[acyl-carrier protein] + H2O  (cytosol)
   Genes: WP_268060557.1

228. 8-methyl-3-oxo-decanoyl-ACP:NADP+ oxidoreductase, EC 1.1.1.0
   8-methyl-3-oxo-decanoyl-ACP + NADPH + H+ <=> 8-methyl-3-hydroxy-decanoyl-ACP + NADP  (cytosol)
   Genes: WP_268060968.1

229. 4-methyl-3-oxo-hexanoyl-ACP:NADP+ oxidoreductase, EC 1.1.1.0
   4-methyl-3-oxo-hexanoyl-ACP + NADPH + H+ <=> 4-methyl-3-hydroxy-hexanoyl-ACP + NADP  (cytosol)
   Genes: WP_268060968.1

230. hydrogen peroxide reductase (thioredoxin), EC 1.11.1.-
   H2O2 + trdrd => 2 H2O + trdox  (cytosol)
   Genes: WP_268062948.1

231. myristoyl-lipoteichoic acid synthesis (n=24), linked, N-acetylglucosamine substituted, EC 2.7.8.-
   24 UDP-N-acetylglucosamine + Myristoyllipoteichoic acid (n=24), linked, unsubstituted <=> Myristoyllipoteichoic acid (n=24), linked, N-acetyl-D-glucosamine + 24 UDP  (cytosol)
   Genes: WP_268061193.1

232. Cystathionine L-homocysteine-lyase (deaminating), EC 4.4.1.8
   Cystathionine + H2O => NH3 + Pyruvate + Homocysteine  (cytosol)
   Genes: WP_268061509.1 or WP_268063106.1 or WP_268062357.1

233. 4-amino-2-methyl-5-phosphomethylpyrimidine synthetase
   H2O + NAD + AIR <=> NADH + 2 Formate + 4 H+ + 4-Amino-5-phosphomethyl-2-methylpyrimidine  (cytosol)
   Genes: WP_268062452.1

234. 2-Methylpropanoyl-CoA:oxygen 2,3-oxidoreductase, EC 1.3.99.2
   2 Isobutyryl-CoA + O2 => 2 H2O + 2 Methacrylyl-CoA  (cytosol)
   Genes: WP_268062583.1

235. isotetradecanoyl-Diacylglycerol kinase, EC 2.7.1.107
   1,2-Diisotetradecanoyl-sn-glycerol + ATP <=> ADP + 1,2-diisotetradecanoyl-sn-glycerol 3-phosphate  (cytosol)
   Genes: WP_268062130.1

236. isotetradecanoyl-phosphatidate cytidylyltransferase, EC 2.7.7.41
   1,2-diisotetradecanoyl-sn-glycerol 3-phosphate + CTP => PPi + H+ + CDP-1,2-diisotetradecanoylglycerol  (cytosol)
   Genes: WP_268060678.1

237. 10-methyl-3-oxo-dodecanoyl-ACP:NADP+ oxidoreductase, EC 1.1.1.0
   10-methyl-3-oxo-dodecanoyl-ACP + NADPH + H+ <=> 10-methyl-3-hydroxy-dodecanoyl-ACP + NADP  (cytosol)
   Genes: WP_268060968.1

238. 12-methyl-3-oxo-tridecanoyl-ACP:NADP+ oxidoreductase, EC 1.1.1.0
   12-methyl-3-oxo-tridecanoyl-ACP + NADPH + H+ <=> 12-methyl-3-hydroxy-tridecanoyl-ACP + NADP  (cytosol)
   Genes: WP_268060968.1

239. isotetradecanoyl-lipoteichoic acid synthesis (n=24), linked, N-acetylglucosamine substituted, EC 2.7.8.-
   24 UDP-N-acetylglucosamine + Isotetradecanoyllipoteichoic acid (n=24), linked, unsubstituted <=> Isotetradecanoyllipoteichoic acid (n=24), linked, N-acetyl-D-glucosamine + 24 UDP  (cytosol)
   Genes: WP_268061193.1

240. Nucleoside triphosphate pyrophosphorylase (dttp), EC 3.6.1.-
   H2O + TTP => PPi + 2 H+ + dTMP  (cytosol)
   Genes: WP_268062769.1

241. diacylglycerol kinase (n-C14:0), EC 2.7.1.107
   1,2-Diacyl-sn-glycerol ditetradecanoyl + ATP => ADP + 1,2-ditetradecanoyl-sn-glycerol 3-phosphate  (cytosol)
   Genes: WP_268062130.1

242. diacylglycerol kinase (n-C16:1), EC 2.7.1.107
   1,2-Diacyl-sn-glycerol dihexadec-9-enoyl + ATP => ADP + 1,2-dihexadec-9-enoyl-sn-glycerol 3-phosphate  (cytosol)
   Genes: WP_268062130.1

243. CDP-diacylglycerol synthetase (n-C16:1), EC 2.7.7.41
   1,2-dihexadec-9-enoyl-sn-glycerol 3-phosphate + CTP => PPi + H+ + CDP-1,2-dihexadec-9-enoylglycerol  (cytosol)
   Genes: WP_268060678.1

244. rxn42230_c0, EC 2.5.1.17
   Reduced-Flavoproteins + 2 Cbi(II) + 2 ATP <=> Oxidized-Flavoproteins + 3 H+ + 2 Triphosphate + 2 Adenosyl cobinamide  (cytosol)
   Genes: WP_268060204.1

245. adenylate kinase (Inorganic triphosphate)
   AMP + Triphosphate <=> ADP + PPi  (cytosol)
   Genes: WP_268059750.1

246. rxn04132
   5-Hydroxyisourate + H2O => CO2 + H+ + (R)-Allantoin  (cytosol)

247. rxn04133
   H2O + 5-Hydroxyisourate => CO2 + H+ + Allantoin  (cytosol)

248. O-Succinylbenzoyl-CoA 1,4-dihydroxy-2-naphthoate-lyase, EC 4.1.3.36
   Succinylbenzoyl-CoA => CoA + 1-4-Dihydroxy-2-naphthoate  (cytosol)

249. TECA4S
   30 UDP-N-acetyl-D-galactosamine + H2O + 30 UDP-glucose => 30 UDP + 30 H+ + 30 UMP + tcam  (cytosol)

250. stearoyl-UDP-glucosyltransferase (monoglucosyl)
   UDP-glucose + 1,2-Diacyl-sn-glycerol dioctadecanoyl => Monoglucosyl-1,2 distearoylglycerol + UDP  (cytosol)

251. stearoyl-UDP-glucosyltransferase (diglucosyl)
   UDP-glucose + Monoglucosyl-1,2 distearoylglycerol => UDP + Diglucosyl-1,2 distearoylglycerol  (cytosol)

252. stearoyl-lipoteichoic acid synthesis (n=24), linked, unsubstituted, EC 2.7.8.12
   24 CDPglycerol + Diglucosyl-1,2 distearoylglycerol => 24 CMP + 24 H+ + Stearoyllipoteichoic acid (n=24), linked, unsubstituted  (cytosol)

253. stearoyl-lipoteichoic acid synthesis (n=24), linked, N-acetylglucosamine substituted, EC 2.7.8.-
   Stearoyllipoteichoic acid (n=24), linked, unsubstituted + 24 UDP-N-acetylglucosamine <=> Stearoyllipoteichoic acid (n=24), linked, N-acetyl-D-glucosamine + 24 UDP  (cytosol)
   Genes: WP_268061193.1

254. stearoyl-lipoteichoic acid synthesis (n=24), linked, glucose substituted, EC 2.4.1.52
   24 UDP-glucose + Stearoyllipoteichoic acid (n=24), linked, unsubstituted <=> Stearoyllipoteichoic acid (n=24), linked, glucose substituted + 24 UDP  (cytosol)
   Genes: WP_268061034.1

255. Adenosine 3',5'-bisphosphate 3'-phosphohydrolase, EC 3.1.3.7
   H2O + Adenosine 3-5-bisphosphate => Phosphate + AMP  (cytosol)

256. CDP-glycerol:poly(glycerophosphate) glycerophosphotransferase, EC 2.7.8.12
   45 CDPglycerol + N-Acetyl-beta-D-mannosaminyl-1,4-N-acetyl-D- glucosaminyldiphosphoundecaprenol => 45 CMP + 45 H+ + Prenol-45n teichoic acid  (cytosol)

257. Poly(glycerol-phosphate) alpha-glucosyltransferase, EC 2.4.1.52
   Prenol-45n teichoic acid + 45 UDP-glucose <=> Prenol-45n teichoic acid-glucose substituted + 45 UDP  (cytosol)
   Genes: WP_268061034.1

258. 3-oxoacyl-[acyl-carrier-protein] reductase
   NADPH + H+ + 3-oxododecanoyl-acp => NADP + 3-hydroxydodecanoyl-acp  (cytosol)

259. 3-hydroxyacyl-[acyl-carrier-protein] dehydrase
   3-hydroxydodecanoyl-acp => H2O + (2E)-Dodecenoyl-[acp]  (cytosol)

260. CYSTATHIONASE-RXN
   H2O + (2R)-2-azaniumyl-4-{[(2R)-2-azaniumyl-2-carboxylatoethyl]sulfanyl}butanoate => L-Cysteine + L-Homoserine  (cytosol)

261. 4-amino-2-methyl-5-phosphomethylpyrimidine synthetase
   H2O + AIR => 2 Formate + 4 H+ + 4-Amino-5-phosphomethyl-2-methylpyrimidine  (cytosol)

262. L-Lactate dehydrogenase (menaquinone), EC 1.1.2.3
   Menaquinone 8 + L-Lactate => Menaquinol 8 + Pyruvate  (cytosol)
   Genes: WP_268061511.1

263. Glycolate oxidase
   Glycolate + Menaquinone 8 => Glyoxalate + Menaquinol 8  (cytosol)
   Genes: WP_268062876.1 or WP_268062881.1 or WP_268063135.1

264. Glycolate oxidase
   2-Demethylmenaquinone 8 + Glycolate => 2-Demethylmenaquinol 8 + Glyoxalate  (cytosol)
   Genes: WP_268062876.1 or WP_268062881.1 or WP_268063135.1

265. fumarate reductase, EC 1.3.99.1
   Fumarate + 2-Demethylmenaquinol 8 => Succinate + 2-Demethylmenaquinone 8  (cytosol)

266. S-adenosylmethione:2-demethylmenaquinone methyltransferase
   S-Adenosyl-L-methionine + 2-Demethylmenaquinone 8 => S-Adenosyl-homocysteine + H+ + Menaquinone 8  (cytosol)